One subsystem of Model Exported from COBRA Toolbox (emilpaulitz/PCM), a genome-scale metabolic model of an organism or community that the file does not name: 49 reactions and 22 genes.

1. ATP:L-aspartate 4-phosphotransferase, EC 2.7.2.4
   Adenosine 5-triphosphate + Aspartate + 69.2267 prot_G00142 → Adenosine 5-diphosphate + Aspartyl-4-phosphate  (chloroplast)
   Genes: ATws_4_1G38020
   Rhea 23776, 23777; KEGG R00480; MetaNetX MNXR96085

2. L-Aspartate-4-semialdehyde:NADP+ oxidoreductase (phosphorylating) (reversible), EC 1.2.1.11
   Nicotinamide adenine dinucleotide phosphate - reduced + H+, proton + Aspartyl-4-phosphate + 0.447296 prot_standard → Nicotinamide adenine dinucleotide phosphate + Orthophosphate + Aspartate 4-semialdehyde  (chloroplast)
   Rhea 24284, 24285; KEGG R02291; MetaNetX MNXR96039

3. L-Homoserine:NAD+ oxidoreductase (reversible), EC 1.1.1.3
   Nicotinamide adenine dinucleotide - reduced + H+, proton + Aspartate 4-semialdehyde + 0.155955 prot_G00142 → Homoserine + Nicotinamide adenine dinucleotide  (chloroplast)
   Genes: ATws_4_1G38020
   Rhea 15757, 15758; KEGG R01773; MetaNetX MNXR100735

4. H-Ser kinase, EC 2.7.1.39
   Adenosine 5-triphosphate + Homoserine + 0.216762 prot_G00608 → Adenosine 5-diphosphate + H+, proton + O-Phosphohomoserine  (chloroplast)
   Genes: ATws_4_2G17400
   Rhea 13985, 13986; KEGG R01771; MetaNetX MNXR100737

5. L-serine:pyruvate aminotransferase, EC 2.6.1.51
   Pyruvate + H+, proton + Serine + 0.447296 prot_standard → L-Alanine + Hydroxypyruvate  (chloroplast)
   Rhea 22852, 22853; KEGG R00585; MetaNetX MNXR104504
   Note: Evidence and GPR from Uniprot or BRENDA

6. L-serine:pyruvate aminotransferase (reversible), EC 2.6.1.51
   L-Alanine + Hydroxypyruvate + 0.447296 prot_standard → Pyruvate + H+, proton + Serine  (chloroplast)
   Rhea 22852, 22853; KEGG R00585; MetaNetX MNXR104504
   Note: Evidence and GPR from Uniprot or BRENDA

7. 3-Phospho-D-glycerate:NAD+ 2-oxidoreductase (reversible), EC 1.1.1.95
   Nicotinamide adenine dinucleotide - reduced + H+, proton + 3-Phosphohydroxypyruvate + 0.00622726 prot_G00149 → 3-Phosphoglycerate + Nicotinamide adenine dinucleotide  (chloroplast)
   Genes: ATws_4_1G26530
   Rhea 12641, 12642; KEGG R01513; MetaNetX MNXR102527

8. 3-Phospho-D-glycerate:NAD+ 2-oxidoreductase, EC 1.1.1.95
   3-Phosphoglycerate + Nicotinamide adenine dinucleotide + 0.103971 prot_G00149 → Nicotinamide adenine dinucleotide - reduced + H+, proton + 3-Phosphohydroxypyruvate  (chloroplast)
   Genes: ATws_4_1G26530
   Rhea 12641, 12642; KEGG R01513; MetaNetX MNXR102527

9. 3-Phospho-D-glycerate:NAD+ 2-oxidoreductase (reversible), EC 1.1.1.95
   Nicotinamide adenine dinucleotide - reduced + H+, proton + 3-Phosphohydroxypyruvate + 0.00581177 prot_G00759 → 3-Phosphoglycerate + Nicotinamide adenine dinucleotide  (chloroplast)
   Genes: ATws_4_3G28620
   Rhea 12641, 12642; KEGG R01513; MetaNetX MNXR102527

10. 3-Phospho-D-glycerate:NAD+ 2-oxidoreductase, EC 1.1.1.95
   3-Phosphoglycerate + Nicotinamide adenine dinucleotide + 0.0970338 prot_G00759 → Nicotinamide adenine dinucleotide - reduced + H+, proton + 3-Phosphohydroxypyruvate  (chloroplast)
   Genes: ATws_4_3G28620
   Rhea 12641, 12642; KEGG R01513; MetaNetX MNXR102527

11. 3-Phospho-D-glycerate:NAD+ 2-oxidoreductase (reversible), EC 1.1.1.95
   Nicotinamide adenine dinucleotide - reduced + H+, proton + 3-Phosphohydroxypyruvate + 0.00591697 prot_G01004 → 3-Phosphoglycerate + Nicotinamide adenine dinucleotide  (chloroplast)
   Genes: ATws_4_4G41490
   Rhea 12641, 12642; KEGG R01513; MetaNetX MNXR102527

12. 3-Phospho-D-glycerate:NAD+ 2-oxidoreductase, EC 1.1.1.95
   3-Phosphoglycerate + Nicotinamide adenine dinucleotide + 0.0987901 prot_G01004 → Nicotinamide adenine dinucleotide - reduced + H+, proton + 3-Phosphohydroxypyruvate  (chloroplast)
   Genes: ATws_4_4G41490
   Rhea 12641, 12642; KEGG R01513; MetaNetX MNXR102527

13. L-Homoserine:NAD+ oxidoreductase (reversible), EC 1.1.1.3
   Nicotinamide adenine dinucleotide - reduced + H+, proton + Aspartate 4-semialdehyde + 0.1574 prot_G01124 → Homoserine + Nicotinamide adenine dinucleotide  (chloroplast)
   Genes: ATws_4_4G27160
   Rhea 15757, 15758; KEGG R01773; MetaNetX MNXR100735

14. L-Homoserine:NAD+ oxidoreductase, EC 1.1.1.3
   Homoserine + Nicotinamide adenine dinucleotide + 0.155955 prot_G00142 → Nicotinamide adenine dinucleotide - reduced + H+, proton + Aspartate 4-semialdehyde  (chloroplast)
   Genes: ATws_4_1G38020
   Rhea 15757, 15758; KEGG R01773; MetaNetX MNXR100735

15. L-homoserine:NADP+ oxidoreductase (reversible), EC 1.1.1.3
   Nicotinamide adenine dinucleotide phosphate - reduced + H+, proton + Aspartate 4-semialdehyde + 0.155955 prot_G00142 → Nicotinamide adenine dinucleotide phosphate + Homoserine  (chloroplast)
   Genes: ATws_4_1G38020
   Rhea 15761, 15762; KEGG R01775; MetaNetX MNXR100734

16. L-Homoserine:NAD+ oxidoreductase, EC 1.1.1.3
   Homoserine + Nicotinamide adenine dinucleotide + 0.1574 prot_G01124 → Nicotinamide adenine dinucleotide - reduced + H+, proton + Aspartate 4-semialdehyde  (chloroplast)
   Genes: ATws_4_4G27160
   Rhea 15757, 15758; KEGG R01773; MetaNetX MNXR100735

17. L-homoserine:NADP+ oxidoreductase (reversible), EC 1.1.1.3
   Nicotinamide adenine dinucleotide phosphate - reduced + H+, proton + Aspartate 4-semialdehyde + 0.1574 prot_G01124 → Nicotinamide adenine dinucleotide phosphate + Homoserine  (chloroplast)
   Genes: ATws_4_4G27160
   Rhea 15761, 15762; KEGG R01775; MetaNetX MNXR100734

18. L-homoserine:NADP+ oxidoreductase, EC 1.1.1.3
   Nicotinamide adenine dinucleotide phosphate + Homoserine + 0.155955 prot_G00142 → Nicotinamide adenine dinucleotide phosphate - reduced + H+, proton + Aspartate 4-semialdehyde  (chloroplast)
   Genes: ATws_4_1G38020
   Rhea 15761, 15762; KEGG R01775; MetaNetX MNXR100734

19. p-cumic alcohol:NAD+ oxidoreductase (reversible), EC 1.2.1.8
   Nicotinamide adenine dinucleotide - reduced + 2 H+, proton + Betaine + 3.55765 prot_Q9S795 → H2O, water + Betaine aldehyde + Nicotinamide adenine dinucleotide  (chloroplast)
   Genes: At1g74920
   Rhea 15305, 15306; KEGG R02565; MetaNetX MNXR96237
   Note: Imported from aragem model, gpr from Uniprot

20. O-phospho-L-serine phosphohydrolase, EC 3.1.3.3
   H2O, water + O-Phosphoserine + 4.28153 prot_G00334 → Orthophosphate + Serine  (chloroplast)
   Genes: ATws_4_1G27380
   Rhea 21208, 21209; KEGG R00582; MetaNetX MNXR162386

21. L-serine ammonia-lyase, EC 4.3.1.19, 4.3.1.17
   Serine + 0.00837764 prot_G00825 → Pyruvate + Ammonia  (chloroplast)
   Genes: ATws_4_3G18870
   Rhea 19169, 19170; KEGG R00220; MetaNetX MNXR146410

22. L-serine hydro-lyase (adding homocysteine; L-cystathionine-forming), EC 4.2.1.22
   Homocysteine + Serine + 0.447296 prot_standard → H2O, water + Cystathionine  (chloroplast)
   Rhea 10112, 10113; KEGG R01290; MetaNetX MNXR97019
   Note: Evidence and GPR from Uniprot or BRENDA

23. L-serine hydro-lyase (adding homocysteine; L-cystathionine-forming) (reversible), EC 4.2.1.22
   H2O, water + Cystathionine + 0.447296 prot_standard → Homocysteine + Serine  (chloroplast)
   Rhea 10112, 10113; KEGG R01290; MetaNetX MNXR97019
   Note: Evidence and GPR from Uniprot or BRENDA

24. L-serine hydro-lyase [adding 1-C-(indol-3-yl)glycerol 3-phosphate; L-tryptophan and glyceraldehyde-3-phosphate-forming], EC 4.2.1.20
   Indoleglycerol phosphate + Serine + 127.782 prot_G00888 + 199.125 prot_G01078 → H2O, water + L-Tryptophan + 2 H+, proton + Glyceraldehyde 3-phosphate  (chloroplast)
   Genes: ATws_4_3G49860 and ATws_4_4G34300
   Rhea 10532, 10533; KEGG R02722; MetaNetX MNXR146414

25. O-phospho-L-homoserine phosphate-lyase (adding water;L-threonine-forming), EC 4.2.3.1
   H2O, water + O-Phosphohomoserine + 3.77833 prot_G00047 → Orthophosphate + L-Threonine  (chloroplast)
   Genes: ATws_4_1G65580
   Rhea 10840, 10841; KEGG R01466; MetaNetX MNXR104846

26. L-threonine acetaldehyde-lyase (glycine-forming), EC 4.1.2.48, 4.1.2.5
   L-Threonine + 0.447296 prot_standard → Glycine + Acetaldehyde  (chloroplast)
   Rhea 19625, 19626; KEGG R00751; MetaNetX MNXR104833
   Note: Evidence and GPR from Uniprot or BRENDA

27. L-threonine acetaldehyde-lyase (glycine-forming) (reversible), EC 4.1.2.48, 4.1.2.5
   Glycine + Acetaldehyde + 0.447296 prot_standard → L-Threonine  (chloroplast)
   Rhea 19625, 19626; KEGG R00751; MetaNetX MNXR104833
   Note: Evidence and GPR from Uniprot or BRENDA

28. L-threonine ammonia-lyase (2-oxobutanoate-forming), EC 4.3.1.19
   L-Threonine + 0.00837764 prot_G00825 → 2-Oxobutanoate + Ammonia  (chloroplast)
   Genes: ATws_4_3G18870
   Rhea 22108, 22109; KEGG R00996; MetaNetX MNXR104714

29. O-phospho-L-homoserine phosphate-lyase (adding water;L-threonine-forming), EC 4.2.3.1
   H2O, water + O-Phosphohomoserine + 3.83048 prot_G01096 → Orthophosphate + L-Threonine  (chloroplast)
   Genes: ATws_4_4G37120
   Rhea 10840, 10841; KEGG R01466; MetaNetX MNXR104846

30. p-cumic alcohol:NAD+ oxidoreductase, EC 1.2.1.8
   H2O, water + Betaine aldehyde + Nicotinamide adenine dinucleotide + 4.5 prot_Q9S795 → Nicotinamide adenine dinucleotide - reduced + 2 H+, proton + Betaine  (chloroplast)
   Genes: At1g74920
   Rhea 15305, 15306; KEGG R02565; MetaNetX MNXR96237
   Note: Imported from aragem model, gpr from Uniprot

31. choline,reduced-ferredoxin:oxygen oxidoreductase, EC 1.14.15.7
   O2, oxygen + 2 H+, proton + Choline + 2 Reduced ferredoxin + 10158.4 prot_Q9SZR0 → 2 H2O, water + 2 Oxidized ferredoxin + Betaine aldehyde  (chloroplast)
   Genes: At4g29890
   KEGG R07409; MetaNetX MNXR111055
   Note: Imported from aragem model, gpr from Uniprot

32. p-cumic alcohol:NADP+ oxidoreductase, EC 1.2.1.8
   H2O, water + Nicotinamide adenine dinucleotide phosphate + Betaine aldehyde + 4.5 prot_Q9S795 → Nicotinamide adenine dinucleotide phosphate - reduced + 2 H+, proton + Betaine  (chloroplast)
   Genes: At1g74920
   Rhea 30067, 30068; KEGG R02566; MetaNetX MNXR96238
   Note: Imported from aragem model, gpr from Uniprot

33. L-serine hydro-lyase [adding 1-C-(indol-3-yl)glycerol 3-phosphate; L-tryptophan and glyceraldehyde-3-phosphate-forming], EC 4.2.1.20
   Indoleglycerol phosphate + Serine + 127.782 prot_G00888 + 196.417 prot_G01211 → H2O, water + L-Tryptophan + 2 H+, proton + Glyceraldehyde 3-phosphate  (chloroplast)
   Genes: ATws_4_3G49860 and ATws_4_5G53330
   Rhea 10532, 10533; KEGG R02722; MetaNetX MNXR146414

34. L-Aspartate-4-semialdehyde:NADP+ oxidoreductase (phosphorylating), EC 1.2.1.11
   Nicotinamide adenine dinucleotide phosphate + Orthophosphate + Aspartate 4-semialdehyde + 0.447296 prot_standard → Nicotinamide adenine dinucleotide phosphate - reduced + H+, proton + Aspartyl-4-phosphate  (chloroplast)
   Rhea 24284, 24285; KEGG R02291; MetaNetX MNXR96039

35. L-homoserine:NADP+ oxidoreductase, EC 1.1.1.3
   Nicotinamide adenine dinucleotide phosphate + Homoserine + 0.1574 prot_G01124 → Nicotinamide adenine dinucleotide phosphate - reduced + H+, proton + Aspartate 4-semialdehyde  (chloroplast)
   Genes: ATws_4_4G27160
   Rhea 15761, 15762; KEGG R01775; MetaNetX MNXR100734

36. 3-Phosphoserine:2-oxoglutarate aminotransferase (reversible), EC 2.6.1.52
   Glutamate + 3-Phosphohydroxypyruvate + 0.747607 prot_G00492 → alpha-Ketoglutarate, 2-Oxoglutarate + O-Phosphoserine  (chloroplast)
   Genes: ATws_4_2G17690
   Rhea 14329, 14330; KEGG R04173; MetaNetX MNXR162393

37. 3-Phosphoserine:2-oxoglutarate aminotransferase, EC 2.6.1.52
   alpha-Ketoglutarate, 2-Oxoglutarate + O-Phosphoserine + 0.747607 prot_G00492 → Glutamate + 3-Phosphohydroxypyruvate  (chloroplast)
   Genes: ATws_4_2G17690
   Rhea 14329, 14330; KEGG R04173; MetaNetX MNXR162393

38. 3-Phosphoserine:2-oxoglutarate aminotransferase (reversible), EC 2.6.1.52
   Glutamate + 3-Phosphohydroxypyruvate + 0.757377 prot_G01026 → alpha-Ketoglutarate, 2-Oxoglutarate + O-Phosphoserine  (chloroplast)
   Genes: ATws_4_4G42880
   Rhea 14329, 14330; KEGG R04173; MetaNetX MNXR162393

39. 3-Phosphoserine:2-oxoglutarate aminotransferase, EC 2.6.1.52
   alpha-Ketoglutarate, 2-Oxoglutarate + O-Phosphoserine + 0.757377 prot_G01026 → Glutamate + 3-Phosphohydroxypyruvate  (chloroplast)
   Genes: ATws_4_4G42880
   Rhea 14329, 14330; KEGG R04173; MetaNetX MNXR162393

40. D-phosphoglycerate 2,3-phosphomutase (reversible), EC 5.4.2.11, 5.4.2.12
   3-Phosphoglycerate + 0.0163716 prot_G00097 → 2-Phosphoglycerate  (chloroplast)
   Genes: ATws_4_1G30680
   Rhea 15901, 15902; KEGG R01518; MetaNetX MNXR102547

41. D-phosphoglycerate 2,3-phosphomutase, EC 5.4.2.11, 5.4.2.12
   2-Phosphoglycerate + 0.00271155 prot_G00097 → 3-Phosphoglycerate  (chloroplast)
   Genes: ATws_4_1G30680
   Rhea 15901, 15902; KEGG R01518; MetaNetX MNXR102547

42. D-phosphoglycerate 2,3-phosphomutase (reversible), EC 5.4.2.11, 5.4.2.12
   3-Phosphoglycerate + 0.016358 prot_G00133 → 2-Phosphoglycerate  (chloroplast)
   Genes: ATws_4_1G70580
   Rhea 15901, 15902; KEGG R01518; MetaNetX MNXR102547

43. D-phosphoglycerate 2,3-phosphomutase, EC 5.4.2.11, 5.4.2.12
   2-Phosphoglycerate + 0.00270929 prot_G00133 → 3-Phosphoglycerate  (chloroplast)
   Genes: ATws_4_1G70580
   Rhea 15901, 15902; KEGG R01518; MetaNetX MNXR102547

44. D-glycerate:NAD+ 2-oxidoreductase, EC 1.1.1.26, 1.1.1.29, 1.1.1.81
   Nicotinamide adenine dinucleotide - reduced + Hydroxypyruvate + 0.447296 prot_standard → Glycerate + Nicotinamide adenine dinucleotide  (chloroplast)
   Rhea 17905, 17906; KEGG R01388; MetaNetX MNXR100325
   Note: Imported from aragem model, gpr from Uniprot

45. D-glycerate:NADP+ 2-oxidoreductase, EC 1.1.1.79, 1.1.1.81
   Nicotinamide adenine dinucleotide phosphate - reduced + Hydroxypyruvate + 0.161457 prot_F4I907 → Nicotinamide adenine dinucleotide phosphate + Glycerate  (chloroplast)
   Genes: At1g17650
   Rhea 18657, 18658; KEGG R01392; MetaNetX MNXR100336
   Note: Imported from aragem model, gpr from Uniprot

46. ATP:L-aspartate 4-phosphotransferase, EC 2.7.2.4
   Adenosine 5-triphosphate + Aspartate + 42.631 prot_G00849 → Adenosine 5-diphosphate + Aspartyl-4-phosphate  (chloroplast)
   Genes: ATws_4_3G11090
   Rhea 23776, 23777; KEGG R00480; MetaNetX MNXR96085

47. ATP:L-aspartate 4-phosphotransferase, EC 2.7.2.4
   Adenosine 5-triphosphate + Aspartate + 69.8682 prot_G01124 → Adenosine 5-diphosphate + Aspartyl-4-phosphate  (chloroplast)
   Genes: ATws_4_4G27160
   Rhea 23776, 23777; KEGG R00480; MetaNetX MNXR96085

48. ATP:L-aspartate 4-phosphotransferase, EC 2.7.2.4
   Adenosine 5-triphosphate + Aspartate + 43.3834 prot_G01394 → Adenosine 5-diphosphate + Aspartyl-4-phosphate  (chloroplast)
   Genes: ATws_4_5G21050
   Rhea 23776, 23777; KEGG R00480; MetaNetX MNXR96085

49. choline dehydrogenase, EC 1.1.1.1
   Choline + Nicotinamide adenine dinucleotide + 0.447296 prot_standard → Nicotinamide adenine dinucleotide - reduced + H+, proton + Betaine aldehyde  (chloroplast)
   Rhea 33051, 33052; KEGG R08557; MetaNetX MNXR96697
   Note: Imported from aragem model, gpr from Uniprot

Subsystem: Glycine, serine and threonine metabolism